# Galactose metabolism - Acinetobacter baumannii MDR-ZJ06
KEGG pathway abz00052
Organism: Acinetobacter baumannii MDR-ZJ06 (Prokaryotes > Bacteria > other Gammaproteobacteria > Acinetobacter)
Genes are placed on KEGG's reference pathway by orthology. The organism may not use every step.
Class: Metabolism > Carbohydrate metabolism

Galactose degradation, Leloir pathway, galactose => alpha-D-glucose-1P (module M00632, partly present):
1) D-Galactose <=> alpha-D-Galactose (R10619, EC 5.1.3.3). Catalysed by aldose 1-epimerase: ABZJ_01067.
2) alpha-D-Galactose => alpha-D-Galactose 1-phosphate. Reaction R01092. No gene is listed for this step.
3) alpha-D-Galactose 1-phosphate + UDP-glucose <=> UDP-alpha-D-galactose + D-Glucose 1-phosphate. Reaction R00955. No gene is listed for this step.
4) UDP-alpha-D-galactose <=> UDP-glucose. UDP-glucose <=> UDP-alpha-D-galactose (R00291, EC 5.1.3.2). Catalysed by UDP-glucose 4-epimerase: galE (ABZJ_00096), ABZJ_02295.

Further reactions:
* D-Glucose 1-phosphate <=> UDP-glucose. UTP + D-Glucose 1-phosphate <=> Diphosphate + UDP-glucose (R00289, EC 2.7.7.9). Catalysed by UTP--glucose-1-phosphate uridylyltransferase: galU (ABZJ_00093).
* D-Glucose 1-phosphate <=> alpha-D-Glucose 6-phosphate (R00959, EC 5.4.2.2). Catalysed by phosphomannomutase / phosphoglucomutase: ABZJ_00878.
